A KEGG organism pathway
Organism: Burkholderia pseudomallei MSHR511 (Prokaryotes > Bacteria > Betaproteobacteria > Burkholderia)
Derived from the reference map by orthology, which does not show that the pathway is active here.

[Genes]
- chb (BBQ_2907): chitobiase [K12373; EC 3.2.1.52]
- BBQ_2816: putative beta-mannosidase [K01192; EC 3.2.1.25]

Name of this pathway: Other glycan degradation - Burkholderia pseudomallei MSHR511
KEGG pathway bpsm00511
Class: Metabolism > Glycan biosynthesis and metabolism
